AGORA2 Pseudomonas putida NBRC 14164: Pentose and glucuronate interconversions
Organism: Pseudomonas putida NBRC 14164
3 reactions and 6 genes.
Reactions are grouped by the subsystem they have in other AGORA2 strains.

1. 2,5-dioxopentanoate:NADP+ 5-oxidoreductase (25DOPOX), EC 1.2.1.3, 1.2.1.26
   2,5-Dioxopentanoate + Water + Nicotinamide adenine dinucleotide phosphate <-> 2-Oxoglutarate + 2 proton + Nicotinamide adenine dinucleotide phosphate - reduced  (cytoplasm)
   Genes: PP4_RS06105 or PP4_RS11295 or PP4_RS16385
   MetaNetX MNXR5727

2. arabinose-5-phosphate isomerase (A5PISO), EC 5.3.1.13
   D-ribulose 5-phosphate(2-) <-> D-Arabinose 5-phosphate  (cytoplasm)
   Genes: PP4_RS21910
   MetaNetX MNXR300

3. altronate hydrolase (ALTRH), EC 4.2.1.7
   D-Altronate -> 2-Dehydro-3-deoxy-D-gluconate + Water  (cytoplasm)
   Genes: PP4_RS15030 or PP4_RS13340
   MetaNetX MNXR686